Organism: Escherichia coli
Category: Metabolic

Description:
Phospholipids are membrane components in E. coli. The major phospholipids of E. coli are phosphatidylethanolamine, phosphatidylglycerol and cardiolipin. All phospholipids contain sn-glycerol-3-phosphate esterified with fatty acids at the sn-1 and sn-2 positions. The reaction starts from a glycerone phosphate (dihydroxyacetone phosphate) produced in glycolysis. The glycerone phosphate is transformed to a sn-glycerol 3-phosphate (glycerol 3 phosphate) by NADPH driven glycerol-3-phosphate dehydrogenase. Sn-glycerol 3-phosphate is transformed to a 1-acyl-sn-glycerol 3-phosphate(1-oleyl-2-lyso-phosphatidate , 1-palmitoylglycerol 3-phosphate , 1-stearoyl-sn-glycerol 3-phosphate). This can be achieve by a sn-glycerol-3-phosphate 1-0-acyltransferase that interacts either with a long-chain acyl-CoA or with an acyl-[acp]. The 1-acyl-sn-glycerol 3-phosphate is transformed into a 1,2-diacyl-sn-glycerol 3-phosphate through a 1-acylglycerol-3-phosphate O-acyltransferase. This compound is then converted into a CPD-diacylglycerol through a CTP (phosphatidate cytididyltransferase. CPD-diacylglycerol can be transformed either to a L-1-phosphatidylserine or a L-1-phosphatidylglycerol-phosphate through a phosphatidylserine synthase or a phosphatidylglycerophosphate synthase respectively. The L-1-phosphatidylserine transforms into L-1-phosphatidylethanolamine through a phosphatidylserine decarboxylase, o the other hand L-1-phosphatidylglycerol-phosphate gets transformed into a L-1-phosphatidyl-glycerol through a phosphatidylglycerophosphatase. These 2 products combines produce a cardiolipin and a ethanolamine. The L-1 phosphatidyl-glycerol can also interact with cardiolipin synthase resulting in a glycerol and a cardiolipin.

References:
PMID 26443744

Pathway: Phospholipid Biosynthesis CL(15:0/15:1(9Z)/18:1(11Z)/18:1(11Z)) (PW760937)